One subsystem of AGORA2 Acinetobacter baumannii Canada BC1, a genome-scale metabolic model of Acinetobacter baumannii Canada BC1, version 2.01: 7 reactions and 11 genes.

1. (5-Glutamyl)-peptide:amino-acid 5-glutamyltransferase, EC 2.3.2.2
   L-3-Cyanoalanine + L-glutamate + H+ <=> gamma-Glutamyl-beta-cyanoalanine + H2O  (cytosol)
   Genes: ACINCANBC1_RS20160

2. (5-Glutamyl)-peptide:amino-acid 5-glutamyltransferase, EC 2.3.2.2
   L-3-Cyanoalanine + L-glutamate + 2 H+ => gamma-Glutamyl-3-aminopropiononitrile + CO2 + H2O  (cytosol)
   Genes: ACINCANBC1_RS20160

3. Alanyl Aminopeptidase (Cys-Gly), EC 3.4.11.1, 3.4.11.2, 3.4.11.23, 3.4.13.-, 3.4.13.18
   L-cysteinylglycine + H2O => L-cysteine + Glycine  (cytosol)
   Genes: (ACINCANBC1_RS06140 or ACINCANBC1_RS17320) or ACINCANBC1_RS08090 or (ACINCANBC1_RS22035 or ACINCANBC1_RS13680) or ACINCANBC1_RS23020

4. Gamma-Glutamylcysteine Synthetase, EC 6.3.2.2
   ATP + L-cysteine + L-glutamate => ADP + gamma-L-Glutamyl-L-cysteine + H+ + phosphate  (cytosol)
   Genes: ACINCANBC1_RS08395

5. Glutathione Synthetase, EC 6.3.2.3
   ATP + gamma-L-Glutamyl-L-cysteine + Glycine => ADP + Reduced glutathione + H+ + phosphate  (cytosol)
   Genes: ACINCANBC1_RS08550

6. Glutathione Peroxidase, EC 1.11.1.9
   2 Reduced glutathione + Hydrogen peroxide => Oxidized glutathione + 2 H2O  (cytosol)
   Genes: ACINCANBC1_RS05145 or ACINCANBC1_RS20735

7. Gamma-glutamyltransferase, EC 2.3.2.2
   L-cysteinylglycine + L-glutamate => Reduced glutathione + H2O  (cytosol)
   Genes: ACINCANBC1_RS20160

Subsystem: Glutathione metabolism